A KEGG organism pathway
Organism: Pyrococcus sp. ST04 (Prokaryotes > Archaea > Methanobacteriota > Pyrococcus)
The steps and any description are KEGG's general ones. This genome's genes are matched to them by orthology.

Reaction sequence 1
(1) D-Glucose 1-phosphate => dTDP-glucose. dTTP + D-Glucose 1-phosphate <=> Diphosphate + dTDP-glucose (R02328, EC 2.7.7.24). Catalysed by glucose-1-phosphate thymidylyltransferase: Py04_0455, Py04_0479; UDP-N-acetylglucosamine diphosphorylase / glucose-1-phosphate thymidylyltransferase / UDP-N-acetylgalactosamine diphosphorylase / glucosamine-1-phosphate N-acetyltransferase / galactosamine-1-phosphate N-acetyltransferase: Py04_0389.
(2) dTDP-glucose => dTDP-4-oxo-6-deoxy-D-glucose. dTDP-glucose <=> dTDP-4-oxo-6-deoxy-D-glucose + H2O (R06513, EC 4.2.1.46). Catalysed by dTDP-glucose 4,6-dehydratase: Py04_0480.
(3) dTDP-4-oxo-6-deoxy-D-glucose <=> dTDP-4-dehydro-beta-L-rhamnose (R06514, EC 5.1.3.13). Catalysed by dTDP-4-dehydrorhamnose 3,5-epimerase: Py04_0481.
(4) dTDP-4-dehydro-beta-L-rhamnose => dTDP-L-rhamnose. dTDP-L-rhamnose + NADP+ <=> dTDP-4-dehydro-beta-L-rhamnose + NADPH + H+ (R02777, EC 1.1.1.133). Catalysed by dTDP-4-dehydrorhamnose reductase: Py04_0482.

Reaction sequence 2
(1) D-Fructose 6-phosphate => D-Glucosamine 6-phosphate. L-Glutamine + D-Fructose 6-phosphate <=> L-Glutamate + D-Glucosamine 6-phosphate (R00768, EC 2.6.1.16). Catalysed by glutamine---fructose-6-phosphate transaminase (isomerizing): Py04_0310, Py04_0556.
(2) D-Glucosamine 6-phosphate => alpha-D-Glucosamine 1-phosphate. alpha-D-Glucosamine 1-phosphate <=> D-Glucosamine 6-phosphate (R02060, EC 5.4.2.10). Catalysed by phosphoglucosamine mutase: Py04_1053.
(3) alpha-D-Glucosamine 1-phosphate => N-Acetyl-alpha-D-glucosamine 1-phosphate. Acetyl-CoA + alpha-D-Glucosamine 1-phosphate <=> CoA + N-Acetyl-alpha-D-glucosamine 1-phosphate (R05332, EC 2.3.1.157). Catalysed by UDP-N-acetylglucosamine diphosphorylase / glucose-1-phosphate thymidylyltransferase / UDP-N-acetylgalactosamine diphosphorylase / glucosamine-1-phosphate N-acetyltransferase / galactosamine-1-phosphate N-acetyltransferase: Py04_0389.
(4) N-Acetyl-alpha-D-glucosamine 1-phosphate => UDP-N-acetyl-alpha-D-glucosamine. UTP + N-Acetyl-alpha-D-glucosamine 1-phosphate <=> Diphosphate + UDP-N-acetyl-alpha-D-glucosamine (R00416, EC 2.7.7.23). Catalysed by UDP-N-acetylglucosamine diphosphorylase / glucose-1-phosphate thymidylyltransferase / UDP-N-acetylgalactosamine diphosphorylase / glucosamine-1-phosphate N-acetyltransferase / galactosamine-1-phosphate N-acetyltransferase: Py04_0389.

Reaction sequence 3
(1) D-Fructose 6-phosphate <=> D-Mannose 6-phosphate. D-Mannose 6-phosphate <=> D-Fructose 6-phosphate (R00772, EC 5.3.1.8). Catalysed by mannose-1-phosphate guanylyltransferase / mannose-6-phosphate isomerase: Py04_0857.
(2) D-Mannose 6-phosphate <=> D-Mannose 1-phosphate (R01818, EC 5.4.2.8). Catalysed by phosphomannomutase / phosphoglucomutase: Py04_0858.
(3) D-Mannose 1-phosphate => GDP-mannose. GTP + D-Mannose 1-phosphate <=> Diphosphate + GDP-mannose (R00885, EC 2.7.7.13). Catalysed by mannose-1-phosphate guanylyltransferase: Py04_0870, Py04_1589; mannose-1-phosphate guanylyltransferase / mannose-6-phosphate isomerase: Py04_0857.

Reaction sequence 4
(1) UDP-N-acetyl-alpha-D-glucosamine <=> UDP-N-acetyl-D-mannosamine (R00420, EC 5.1.3.14). Catalysed by UDP-N-acetylglucosamine 2-epimerase (non-hydrolysing): Py04_1510.
(2) UDP-N-acetyl-D-mannosamine => UDP-N-acetyl-D-mannosaminouronate. UDP-N-acetyl-D-mannosamine + 2 NAD+ + H2O <=> UDP-N-acetyl-D-mannosaminouronate + 2 NADH + 2 H+ (R03317, EC 1.1.1.336). Catalysed by UDP-N-acetyl-D-mannosaminuronic acid dehydrogenase: Py04_1511.

Reaction sequence 5 (genes listed for only part of it)
(1) D-Fructose 6-phosphate => D-Glucosamine 6-phosphate. Reaction R00768 (Py04_0310, Py04_0556), as in step 1 of reaction sequence 2.
(2) D-Glucosamine 6-phosphate <=> D-Galactosamine 6-phosphate. Reaction R12220. No gene is listed for this step.
(3) D-Galactosamine 6-phosphate => alpha-D-Galactosamine 1-phosphate. Reaction R12221. No gene is listed for this step.
(4) alpha-D-Galactosamine 1-phosphate => N-Acetyl-alpha-D-galactosamine 1-phosphate. Acetyl-CoA + alpha-D-Galactosamine 1-phosphate <=> CoA + N-Acetyl-alpha-D-galactosamine 1-phosphate (R12242, EC 2.3.1.276). Catalysed by UDP-N-acetylglucosamine diphosphorylase / glucose-1-phosphate thymidylyltransferase / UDP-N-acetylgalactosamine diphosphorylase / glucosamine-1-phosphate N-acetyltransferase / galactosamine-1-phosphate N-acetyltransferase: Py04_0389.
(5) N-Acetyl-alpha-D-galactosamine 1-phosphate => UDP-N-acetyl-D-galactosamine. UTP + N-Acetyl-alpha-D-galactosamine 1-phosphate <=> Diphosphate + UDP-N-acetyl-D-galactosamine (R10183, EC 2.7.7.83). Catalysed by UDP-N-acetylglucosamine diphosphorylase / glucose-1-phosphate thymidylyltransferase / UDP-N-acetylgalactosamine diphosphorylase / glucosamine-1-phosphate N-acetyltransferase / galactosamine-1-phosphate N-acetyltransferase: Py04_0389.

Reaction sequence 6 (genes listed for only part of it)
(1) alpha-D-Glucose => alpha-D-Glucose 6-phosphate. Reaction R01786 or R02189. No gene is listed for this step.
(2) alpha-D-Glucose 6-phosphate => D-Glucose 1-phosphate. D-Glucose 1-phosphate <=> alpha-D-Glucose 6-phosphate (R00959, EC 5.4.2.2). Catalysed by phosphomannomutase / phosphoglucomutase: Py04_0858.
(3) D-Glucose 1-phosphate => UDP-glucose. UTP + D-Glucose 1-phosphate <=> Diphosphate + UDP-glucose (R00289, EC 2.7.7.9). Catalysed by UTP--glucose-1-phosphate uridylyltransferase: Py04_0484.

Further reactions
* UDP-glucose => UDP-glucuronate. UDP-glucose + H2O + 2 NAD+ <=> UDP-glucuronate + 2 NADH + 2 H+ (R00286, EC 1.1.1.22). Catalysed by UDPglucose 6-dehydrogenase: Py04_0485.
* UDP-glucose <=> UDP-alpha-D-galactose (R00291, EC 5.1.3.2). Catalysed by UDP-glucose 4-epimerase: Py04_0524, Py04_1669.
* D-Fructose => D-Fructose 6-phosphate. ATP + D-Fructose <=> ADP + D-Fructose 6-phosphate (R00760, EC 2.7.1.4). Catalysed by fructokinase: Py04_1290.

This pathway is Biosynthesis of nucleotide sugars - Pyrococcus sp. ST04.
KEGG pathway pys01250
Class: Pathway map

Modules complete in this genome
* dTDP-L-Rha biosynthesis, Glc-1P => dTDP-L-Rha (M00793)
* UDP-GlcNAc biosynthesis, prokaryotes, Fru-6P => UDP-GlcNAc (M00909)
* UDP-ManNAcA biosynthesis, UDP-GlcNAc => UDP-ManNAcA (M01014)
* GDP-Man biosynthesis, Fru-6P => GDP-Man (M01000)
